One subsystem of 1217648.3 (emmamglass/ProbioticsAndWomensHealth), a genome-scale metabolic model of Acinetobacter beijerinckii CIP 110307: 11 reactions and 10 genes.
The model file names no subsystems; reactions are grouped by the subsystem or pathway that their identifiers have in BiGG, VMH, KEGG or MetaCyc, so a group may be only a fragment of its pathway.
Identifiers like ahl:AHTJS_15290 are KEGG genes, often of other species, which seem to stand in for this genome's matching genes.

reaction | equation | compartment | EC | gene rule | PMID
O-Phospho-4-hydroxy-L-threonine phospho-lyase (adding water) | 4-(Phosphonooxy)-threonine + H2O → 4-Hydroxy-L-threonine + Phosphate | cytosol | 4.2.3.1 | ahl:AHTJS_15290 | -
1.4.3.5 (Plastidal) | Pyridoxamine phosphate + H2O + O2 → NH3 + Pyridoxal phosphate + H2O2 | cytosol | 1.4.3.5 | ads:FPL17_15195 | -
Pyridoxine:oxygen oxidoreductase (deaminating) | Pyridoxol + O2 → Pyridoxal + H2O2 | cytosol | 1.1.3.12, 1.4.3.5 | ads:FPL17_15195 | -
PYRIDOXINE-4-DEHYDROGENASE-RXN | NADP + Pyridoxol ⇌ NADPH + H+ + Pyridoxal | cytosol | 1.1.1.65 | bur:Bcep18194_B2855 | -
Pyridoxamine:oxygen oxidoreductase (deaminating) | PM + H2O + O2 → NH3 + H2O2 + Pyridoxal | cytosol | 1.4.3.5 | ads:FPL17_15195 | -
4-phospho-D-erythronate:NAD+ 2-oxidoreductase | 4-Phosphoerythronate + NAD ⇌ 2-Oxo-3-hydroxy-4-phosphobutanoate + NADH + H+ | cytosol | 1.1.1.290 | ajn:BVL33_13180 | -
O-Phospho-4-hydroxy-L-threonine:2-oxoglutarate aminotransferase | 4-(Phosphonooxy)-threonine + 2-Oxoglutarate ⇌ L-Glutamate + 2-Oxo-3-hydroxy-4-phosphobutanoate | cytosol | 2.6.1.52 | ads:FPL17_08440 | -
NAD-dependent threonine 4-phosphate dehydrogenase | NAD + 4-(Phosphonooxy)-threonine ⇌ 2-Amino-3-oxo-4-phosphonooxybutyrate + NADH + H+ | cytosol | 1.1.1.262 | rhj:HZY79_12550 or ads:FPL17_17200 | -
rxn05116 | H+ + 2-Amino-3-oxo-4-phosphonooxybutyrate → CO2 + 3-Amino-2-oxopropyl phosphate | cytosol | - | rhj:HZY79_12550 or ads:FPL17_17200 | -
pyridoxine 5'-phosphate synthase | 3-Amino-2-oxopropyl phosphate + 1-deoxy-D-xylulose5-phosphate → Pyridoxine phosphate + 2 H2O + Phosphate + H+ | cytosol | 2.6.99.2 | dps:DP1605 or ajn:BVL33_07105 or ctt:CtCNB1_0984 | -
1.4.3.5 (Plastidal) | O2 + Pyridoxine phosphate → Pyridoxal phosphate + H2O2 | cytosol | 1.4.3.5 | ads:FPL17_15195 | -

Genes: ahl:AHTJS_15290, dps:DP1605, ajn:BVL33_07105, ctt:CtCNB1_0984, ads:FPL17_15195, ajn:BVL33_13180, rhj:HZY79_12550, ads:FPL17_17200, bur:Bcep18194_B2855, ads:FPL17_08440

Subsystem: Vitamin B6 metabolism